Pentose and glucuronate interconversions in Actinomyces oris
Subsystem of 544580.0 (lanl/friendlyNets), a genome-scale metabolic model of Actinomyces oris. It holds 3 reactions and 5 genes.
The model file names no subsystems; reactions are grouped by the subsystem or pathway that their identifiers have in BiGG, VMH, KEGG or MetaCyc, so a group may be only a fragment of its pathway.

1. UTP:alpha-D-glucose-1-phosphate uridylyltransferase, EC 2.7.7.9
   UTP + Glucose-1-phosphate → PPi + UDP-glucose  (cytosol)
   Genes: WP_060957407.1 or WP_060957947.1

2. UDP-glucose:NAD+ 6-oxidoreductase, EC 1.1.1.22
   2 NAD + UDP-glucose + H2O ⇌ 2 NADH + UDPglucuronate + 3 H+  (cytosol)
   Genes: WP_060957652.1 or WP_060956419.1

3. ATP:L-xylulose 1-phosphotransferase, EC 2.7.1.5
   L-Lyxulose + ATP → L-Xylulose 1-phosphate + ADP + H+  (cytosol)
   Genes: WP_060956435.1